Gut microbiome atlas model msp_0801: genome-scale metabolic model of Sutterella parvirubra (metagenomic species pangenome msp_0801)
An automatically built model of a metagenomic species pangenome from the Human Gut Microbiome Atlas. It has no gene rules.

The model has 1284 reactions, 1331 metabolites and 0 genes. Metabolites by compartment: cytosol 1198, boundary 127, extracellular 5, extracellularC 1.
The model file names no subsystems; reactions are grouped by the subsystem or pathway that their identifiers have in BiGG, VMH, KEGG or MetaCyc, so a group may be only a fragment of its pathway.

Subsystems (reactions, genes):
- Reactions with no subsystem: 349, 0
- Transport: 141, 0
- Exchange and demand reactions: 119, 0
- Purine metabolism: 65, 0
- Pyrimidine metabolism: 49, 0
- Fatty acid biosynthesis: 41, 0
- Arginine and proline metabolism: 20, 0
- Lipopolysaccharide biosynthesis: 17, 0
- Aminoacyl-tRNA biosynthesis: 17, 0
- Porphyrin and chlorophyll metabolism: 15, 0
- Cysteine and methionine metabolism: 15, 0
- Glycine, serine and threonine metabolism: 15, 0
- Terpenoid backbone biosynthesis: 15, 0
- Folate biosynthesis: 14, 0
- Phenylalanine, tyrosine and tryptophan biosynthesis: 14, 0
- One carbon pool by folate: 14, 0
- Glycolysis / Gluconeogenesis: 13, 0
- Alanine, aspartate and glutamate metabolism: 13, 0
- Nicotinate and nicotinamide metabolism: 12, 0
- Glycerophospholipid metabolism: 12, 0
- Pantothenate and CoA biosynthesis: 11, 0
- Lysine biosynthesis: 11, 0
- Ubiquinone and other terpenoid-quinone biosynthesis: 10, 0
- Pentose phosphate pathway: 10, 0
- Thiamine metabolism: 9, 0
- Glycerolipid metabolism: 9, 0
- Valine, leucine and isoleucine biosynthesis: 9, 0
- Riboflavin metabolism: 8, 0
- Pentose and glucuronate interconversions: 8, 0
- Histidine metabolism: 8, 0
- Peptidoglycan biosynthesis: 8, 0
- Pyruvate metabolism: 7, 0
- Propanoate metabolism: 7, 0
- Tryptophan metabolism: 7, 0
- Butanoate metabolism: 7, 0
- Valine, leucine and isoleucine degradation: 7, 0
- Vitamin B6 metabolism: 6, 0
- Glutathione metabolism: 6, 0
- Amino sugar and nucleotide sugar metabolism: 6, 0
- Fatty acid elongation: 6, 0
- alpha-Linolenic acid metabolism: 6, 0
- Nitrogen metabolism: 5, 0
- Citrate cycle (TCA cycle): 5, 0
- Phosphonate and phosphinate metabolism: 5, 0
- Phenylalanine metabolism: 5, 0
- Biotin metabolism: 5, 0
- Fructose and mannose metabolism: 5, 0
- Benzoate degradation: 5, 0
- Fluorobenzoate degradation: 5, 0
- Drug metabolism - other enzymes: 5, 0
- Glyoxylate and dicarboxylate metabolism: 4, 0
- Starch and sucrose metabolism: 4, 0
- Streptomycin biosynthesis: 4, 0
- Retinol metabolism: 4, 0
- Ascorbate and aldarate metabolism: 4, 0
- Xylene degradation: 4, 0
- Methane metabolism: 3, 0
- D-Glutamine and D-glutamate metabolism: 3, 0
- Fatty Acid Degradation: 3, 0
- Chloroalkane and chloroalkene degradation: 3, 0
- Limonene and pinene degradation: 3, 0
- Nitrotoluene degradation: 3, 0
- Taurine and hypotaurine metabolism: 2, 0
- D-Alanine metabolism: 2, 0
- Sulfur metabolism: 2, 0
- beta-Alanine metabolism: 2, 0
- Carbon fixation in photosynthetic organisms: 2, 0
- Inositol phosphate metabolism: 2, 0
- L-idonate degradation: 2, 0
- Lysine degradation: 2, 0
- Cyanoamino acid metabolism: 2, 0
- adenosylcobalamin biosynthesis II (aerobic): 2, 0
- tetrahydropteridine recycling: 2, 0
- (aminomethyl)phosphonate degradation: 1, 0
- superoxide radicals degradation: 1, 0
- Galactose metabolism: 1, 0
- superpathway of chorismate metabolism: 1, 0
- beta-alanine biosynthesis II: 1, 0
- Tyrosine metabolism: 1, 0
- Synthesis and degradation of ketone bodies: 1, 0
- superpathway of (Kdo)2-lipid A biosynthesis: 1, 0
- succinoglycan biosynthesis: 1, 0
- L-lysine biosynthesis I: 1, 0
- L-cysteine degradation III: 1, 0
- arachidonate metabolites biosynthesis: 1, 0
- oleate beta-oxidation (isomerase-dependent, yeast): 1, 0
- D-Arginine and D-ornithine metabolism: 1, 0
- unsaturated, even numbered fatty acid beta-oxidation: 1, 0
- Caprolactam degradation: 1, 0
- Phenylpropanoid biosynthesis: 1, 0
- Biosynthesis of ansamycins: 1, 0
- Metabolism of xenobiotics by cytochrome P450: 1, 0
- long-chain fatty acid activation: 1, 0
- N-Glycan biosynthesis: 1, 0
- S-adenosyl-L-methionine cycle I: 1, 0
- Ether lipid metabolism: 1, 0
- Penicillin and cephalosporin biosynthesis: 1, 0
- UREA CYCLE: 1, 0
- Biosynthesis of unsaturated fatty acids: 1, 0
- Lipoic acid metabolism: 1, 0
- Geraniol degradation: 1, 0
- superpathway of cytosolic glycolysis (plants), pyruvate dehydrogenase and TCA cycle: 1, 0
- superpathway of fatty acid biosynthesis II (plant): 1, 0
- palmitate biosynthesis I (animals and fungi): 1, 0
- superpathway of methylglyoxal degradation: 1, 0
- spermine and spermidine degradation I: 1, 0
- Selenocompound metabolism: 1, 0
- Arachidonic acid metabolism: 1, 0
- sulfide oxidation III (persulfide dioxygenase): 1, 0
- ketogluconate metabolism: 1, 0
- ATP biosynthesis: 1, 0
- L-leucine degradation I: 1, 0

Biomass reaction Biomass_Bacteria: 54.613 H2O + 59.98 ATP + 0.001787 NAD + 4.5e-05 NADH + 0.000335 NADPH + 0.000112 NADP + 0.000168 CoA + 0.01128 NH3 + 0.000223 FAD + 0.000223 Pyridoxal phosphate + 0.000223 S-Adenosyl-L-methionine + 0.000279 Acetyl-CoA + 0.2557 L-Glutamate + 0.000223 Heme + 0.003008 Mn2+ + 0.5953 Glycine + 0.003008 Zn2+ + 0.4991 L-Alanine + 0.2091 GTP + 0.3334 L-Lysine + 0.2342 L-Aspartate + 0.000223 GSH + 0.00376 Sulfate + 0.2874 L-Arginine + 0.1298 CTP + 0.2557 L-Glutamine + 0.2097 L-Serine + 0.000223 TPP + 0.003008 Cu2+ + 0.1493 L-Methionine + 0.1401 UTP + 0.004512 Ca2+ + 0.05523 L-Tryptophan + 0.18 L-Phenylalanine + 0.134 L-Tyrosine + 3.1e-05 Malonyl-CoA + 9.8e-05 Succinyl-CoA + 0.08899 L-Cysteine + 0.000223 Tetrahydrofolate + 0.004512 Cl- + 0.4378 L-Leucine + 0.02481 dATP + 0.03327 Putrescine + 0.0921 L-Histidine + 0.000223 5-10-Methylenetetrahydrofolate + 0.2148 L-Proline + 0.2342 L-Asparagine + 0.003008 Co2+ + 0.4119 L-Valine + 0.2465 L-Threonine + 0.000223 10-Formyltetrahydrofolate + 0.000223 Chorismate + 0.000223 Riboflavin + 0.02561 dGTP + 0.007519 Mg + 0.006744 Spermidine + 0.2823 L-Isoleucine + 0.000223 5-Methyltetrahydrofolate + 0.02561 dCTP + 0.02481 TTP + 0.000223 Siroheme + 5.5e-05 Bactoprenyl diphosphate + 0.006767 Fe2+ + 0.006767 fe3 + 0.001345 two linked disacharide tripeptide murein units (uncrosslinked, middle of chain) + 0.000605 two disacharide linked murein units, tripeptide crosslinked tetrapeptide (A2pm->D-ala) (middle of chain) + 0.005381 two linked disacharide tetrapeptide murein units (uncrosslinked, middle of chain) + 0.005448 two disacharide linked murein units, tetrapeptide corsslinked tetrapeptide (A2pm->D-ala) (middle of chain) + 0.000673 three disacharide linked murein units (tetrapeptide crosslinked tetrapeptide (A2pm->D-ala) & tetrapeptide corsslinked tetrapeptide (A2pm->D-ala)) (middle of chain) => 59.81 ADP + 58.8062 Phosphate + 0.7498 PPi + 59.81 H+ + Biomass